SRR9274595.asm1 (Gibbons-Lab/2021_microbiome_course_data): Fatty acid synthesis
Organism: an organism or community that the file does not name
4 reactions and 1 gene.
The model file names no subsystems; reactions are grouped by the subsystem or pathway that their identifiers have in BiGG, VMH, KEGG or MetaCyc, so a group may be only a fragment of its pathway.

reaction | equation | compartment | EC | gene rule | PMID
FASC141ACP: Fatty acid biosynthesis (n-C14:1) | Dodecanoyl-ACP (n-C12:0ACP) + 2 H+ + Malonyl-[acyl-carrier protein] + Nicotinamide adenine dinucleotide phosphate - reduced → Acyl carrier protein + CO2 + H2O + Nicotinamide adenine dinucleotide phosphate + Cis-tetradec-7-enoyl-[acyl-carrier protein] (n-C14:1) | cytosol | - | - | -
KAS13: B-ketoacyl synthetase (octadecanoate) | Acetyl-CoA + 23 H+ + 8 Malonyl CoA + 16 Nicotinamide adenine dinucleotide phosphate - reduced → 8 CO2 + 9 Coenzyme A + 7 H2O + 16 Nicotinamide adenine dinucleotide phosphate + Octadecanoate (n-C18:0) | cytosol | 2.3.1.41 | k141_41_41 | -
KAS17: B-ketoacyl synthetase (n-C18:1) | Acetyl-CoA + 22 H+ + 8 Malonyl CoA + 15 Nicotinamide adenine dinucleotide phosphate - reduced → 8 CO2 + 9 Coenzyme A + 7 H2O + 15 Nicotinamide adenine dinucleotide phosphate + Octadecenoate (n-C18:1) | cytosol | - | k141_41_41 | -
KAS7: B-ketoacyl synthetase (n-C16:1) | Acetyl-CoA + 19 H+ + 7 Malonyl CoA + 13 Nicotinamide adenine dinucleotide phosphate - reduced → 7 CO2 + 8 Coenzyme A + 6 H2O + Hexadecenoate (n-C16:1) + 13 Nicotinamide adenine dinucleotide phosphate | cytosol | - | k141_41_41 | -